Amino sugar and nucleotide sugar metabolism in an organism or community that the file does not name
Subsystem of AAA024D14 (joshamilton/Hamilton_acI_2017), a genome-scale metabolic model of an organism or community that the file does not name. It holds 3 reactions and 3 genes.
The model file names no subsystems; reactions are grouped by the subsystem or pathway that their identifiers have in BiGG, VMH, KEGG or MetaCyc, so a group may be only a fragment of its pathway.

reaction | equation | compartment | EC | gene rule | PMID
Phosphoenolpyruvate:UDP-N-acetyl-D-glucosamine | UDP-N-acetylglucosamine + Phosphoenolpyruvate <=> UDP-N-acetylglucosamine enolpyruvate | cytosol | 2.5.1.7 | AAA024D14_CDS_898 | -
UDP-N-acetylmuramate:NADP+ oxidoreductase | UDP-MurNAc <=> UDP-N-acetylglucosamine enolpyruvate | cytosol | 1.1.1.158, 1.3.1.98 | AAA024D14_CDS_1501 | -
CDPglucose 4,6-hydro-lyase | CDP-glucose => CDP-4-dehydro-6-deoxy-D-glucose | cytosol | 4.2.1.45 | AAA024D14_CDS_1079 | -

Genes: AAA024D14_CDS_898, AAA024D14_CDS_1079, AAA024D14_CDS_1501